One subsystem of Bacteroides sp. 1_1_14 (cgj-tang/MAMBO_MCMC_run), a genome-scale metabolic model of Bacteroides sp.: 4 reactions and 3 genes.
The model file names no subsystems; reactions are grouped by the subsystem or pathway that their identifiers have in BiGG, VMH, KEGG or MetaCyc, so a group may be only a fragment of its pathway.

- ATP + Ammonium + Undecaprenyl-diphospho-N-acetylmuramoyl-(N-acetylglucosamine)-L-alanyl-D-glutamyl-L-lysyl-D-alanyl-D-alanine → ADP + H+ + phosphate + Undecaprenyl-diphospho-N-acetylmuramoyl-(N-acetylglucosamine)-L-alanyl-D-glutaminyl-L-lysyl-D-alanyl-D-alanine in the cytosol. glutamine synthetase (uaaAgld) (EC 6.3.1.2), encoded by 0000000.0.peg.2538 [g350].
- UDP-N-acetylmuramoyl-L-alanyl-gamma-D-glutamyl-L-lysyl-D-alanyl-D-alanine + Undecaprenyl phosphate → Undecaprenyl-diphospho-N-acetylmuramoyl-L-alanyl-gamma-D-glutamyl-L-lysyl-D-alanyl-D-alanine + UMP in the cytosol. phospho-N-acetylmuramoyl-pentapeptide-transferase (gamma-glutamate) (EC 2.7.8.13), encoded by 0000000.0.peg.4858 [g572].
- Undecaprenyl-diphospho-N-acetylmuramoyl-L-alanyl-gamma-D-glutamyl-L-lysyl-D-alanyl-D-alanine + UDP-N-acetyl-alpha-D-glucosamine(2-) → H+ + Undecaprenyl-diphospho-N-acetylmuramoyl-(N-acetylglucosamine)-L-alanyl-gamma-D-glutamyl-L-lysyl-D-alanyl-D-alanine + UDP in the cytosol. UDP-N-acetylglucosamine-N-acetylmuramyl-(pentapeptide)pyrophosphoryl-undecaprenol N-acetylglucosamine transferase (EC 2.4.1.227), encoded by 0000000.0.peg.4853 [g742].
- ATP + Ammonium + Undecaprenyl-diphospho-N-acetylmuramoyl-(N-acetylglucosamine)-L-alanyl-gamma-D-glutamyl-L-lysyl-D-alanyl-D-alanine → ADP + H+ + phosphate + Undecaprenyl-diphospho-N-acetylmuramoyl-(N-acetylglucosamine)-L-alanyl-D-isoglutaminyl-L-lysyl-D-alanyl-D-alanine in the cytosol. glutamine synthetase (uaaGgla) (EC 6.3.1.2), encoded by 0000000.0.peg.2538 [g350].

Genes: 0000000.0.peg.2538, 0000000.0.peg.4858, 0000000.0.peg.4853

Subsystem: Peptidoglycan Metabolism